traumatin and (Z)-3-hexen-1-yl acetate biosynthesis in Oribacterium sp. P6A1
Subsystem of Oribacterium_sp._P6A1_[OrispP6A1_FD]-draft (thh32/MiMiC2), a genome-scale metabolic model of Oribacterium sp. P6A1. It holds 4 reactions and 2 genes.

- NADP + Ethanol <=> H+ + NADPH + Acetaldehyde in the cytosol. Ethanol:NADP+ oxidoreductase (EC 1.1.1.2), encoded by scaffold00004_190330_191532 or scaffold00005_82107_83153. KEGG R00746; MetaNetX MNXR95726.
- NADP + Glycerol <=> H+ + NADPH + D-Glyceraldehyde in the cytosol. Glycerol:NADP+ oxidoreductase (EC 1.1.1.2), encoded by scaffold00004_190330_191532 or scaffold00005_82107_83153. KEGG R01041; MetaNetX MNXR95711.
- NADP + Tryptophol <=> H+ + NADPH + Indoleacetaldehyde in the cytosol. indole-3-ethanol:NADP+ oxidoreductase (EC 1.1.1.2), encoded by scaffold00004_190330_191532 or scaffold00005_82107_83153. KEGG R02680; MetaNetX MNXR107662.
- NADP + 6-Hydroxyhexanoate <=> H+ + NADPH + 6-Oxohexanoate in the cytosol. 6-Hydroxyhexanoate:NADP+ oxidoreductase (EC 1.1.1.2), encoded by scaffold00004_190330_191532 or scaffold00005_82107_83153. KEGG R05231; MetaNetX MNXR109407.

Genes: scaffold00004_190330_191532, scaffold00005_82107_83153